One subsystem of Path2Models BMID000000142604, a genome-scale metabolic model of Halobacillus halophilus (strain ATCC 35676 / DSM 2266 / JCM 20832 / NBRC 102448/ NCIMB 2269): 1 reaction and 1 gene.
The model assigns no subsystems; reactions are grouped by the KEGG pathway of their KEGG reaction, so a group may be only a fragment of its pathway. Arrows are two-way because the pipeline did not curate directions.

1. FMNH2:NAD+ oxidoreductase, EC 1.5.1.-, 1.5.1.29, 1.5.1.39, 1.5.1.41, 1.5.1.42
   2 H(+) + NADH(2-) + flavin mononucleotide <=> FMNH2 + NAD(+)  (intracellular)
   Genes: HBHAL_1341

Subsystem: Biosynthesis of type II polyketide products